Efferocytosis - Helicobacter pylori 2017
KEGG pathway hpq04148
Organism: Helicobacter pylori 2017 (Prokaryotes > Bacteria > Campylobacterota > Helicobacter)
Genes are placed on KEGG's reference pathway by orthology. The organism may not use every step.
Only part of this genome's gene assignments is listed here.
Class: Cellular Processes > Transport and catabolism

Genes
hp2017_1502: Ubiquinol-cytochrome C oxidoreductase iron-sulfur subunit [K00411; EC 7.1.1.8]
rocF (hp2017_1469): Arginase [K01476; EC 3.5.3.1]
